Selenocompound metabolism in Streptococcus mutans LJ23
Subsystem of Path2Models BMID000000142231, a genome-scale metabolic model of Streptococcus mutans LJ23. It holds 7 reactions and 7 genes.
The model assigns no subsystems; reactions are grouped by the KEGG pathway of their KEGG reaction, so a group may be only a fragment of its pathway. Arrows are two-way because the pipeline did not curate directions.

reaction | equation | compartment | EC | gene rule | PMID
Hydrogen selenide:NADP+ oxidoreductase | 2 H(+) + 3 H2O + 3 NADP(+) + hydrogen selenide ⇌ 5 H(+) + selenous acid + 3 NADPH | intracellular | 1.8.1.2, 1.8.1.9 | SMULJ23_0145 or SMULJ23_1144 or SMULJ23_1524 | -
Selenomethionine:tRNAMet ligase (AMP-forming) | diphosphate(3-) + AMP + Sem-tRNA(Met) ⇌ L-selenomethionine + ATP + tRNA(Met) | intracellular | 6.1.1.10 | SMULJ23_0494 | -
5-methyltetrahydropteroyltri-L-glutamate:L-selenohomocysteine Se-methyltransferase | 5 H(+) + L-selenomethionine + tetrahydropteroyltri-L-glutamate(4-) ⇌ 5 H(+) + selenohomocysteine + 5-methyltetrahydropteroyltri-L-glutamate(4-) | intracellular | 2.1.1.13, 2.1.1.14 | SMULJ23_1140 | -
Selenocystathionine L-homocysteine-lyase (deaminating) | 2 H(+) + NH4(+) + pyruvate + selenohomocysteine ⇌ 2 H(+) + L-selenocystathionine + H2O | intracellular | 4.4.1.8 | SMULJ23_0459 | -
L-selenocysteine selenide-lyase (L-alanine-forming) | H(+) + L-alanine zwitterion + an oxidized electron acceptor + hydrogen selenide ⇌ AH2 + L-selenocysteine zwitterion | intracellular | 4.4.1.16 | SMULJ23_1719 | -
Se-methyl-L-selenocysteine methaneselenol-lyase (deaminating; pyruvate-forming) | H2O + Se-methyl-L-selenocysteine zwitterion ⇌ NH4(+) + pyruvate + methylselenol | intracellular | 4.4.1.16 | SMULJ23_1719 | -
methaneselenol:NADP+ oxidoreductase | 2 H2O + 2 NADP(+) + methylselenol ⇌ 2 H(+) + Methylselenic acid + 2 NADPH | intracellular | 1.8.1.9 | SMULJ23_0145 or SMULJ23_1144 or SMULJ23_1524 | -